Parvimonas micra ATCC 33270 (cgj-tang/MAMBO_MCMC_run): Glycine and Serine Metabolism
Organism: Parvimonas micra ATCC 33270
5 reactions and 5 genes.
The model file names no subsystems; reactions are grouped by the subsystem or pathway that their identifiers have in BiGG, VMH, KEGG or MetaCyc, so a group may be only a fragment of its pathway.

- H2O + O-Phospho-L-serine -> phosphate + L-serine in the cytosol. phosphoserine phosphatase (L-serine) (EC 3.1.3.3), encoded by 0000000.0.peg.1549.
- L-serine + 5,6,7,8-Tetrahydrofolate <-> Glycine + H2O + 5,10-Methylenetetrahydrofolate in the cytosol. glycine hydroxymethyltransferase, reversible (EC 2.1.2.1), encoded by 411465.10.peg.1434.
- Acetyl-CoA + Glycine <-> L-2-amino-3-oxobutanoic acid + CoA in the cytosol. glycine C-acetyltransferase (EC 2.3.1.29), encoded by 411465.10.peg.624.
- H2O + O2 + Sarcosine -> formaldehyde + Glycine + Hydrogen peroxide in the cytosol. sarcosine oxidase (EC 1.5.3.1), encoded by 0000000.0.peg.191.
- NAD+ + L-threonine -> L-2-amino-3-oxobutanoic acid + H+ + NADH in the cytosol. L-threonine dehydrogenase (EC 1.1.1.103), encoded by 411465.10.peg.623.

Genes: 411465.10.peg.1434, 411465.10.peg.624, 0000000.0.peg.1549, 0000000.0.peg.191, 411465.10.peg.623